Path2Models BMID000000141931: Ascorbate and aldarate metabolism
Organism: Gallionella capsiferriformans (strain ES-2)
2 reactions and 3 genes.
The model assigns no subsystems; reactions are grouped by the KEGG pathway of their KEGG reaction, so a group may be only a fragment of its pathway. Arrows are two-way because the pipeline did not curate directions.

1. UDP-glucose:NAD+ 6-oxidoreductase, EC 1.1.1.22
   H2O + UDP-D-glucose(2-) + 2 NAD(+) <=> 3 H(+) + 2 NADH(2-) + UDP-alpha-D-glucuronate(3-)  (intracellular)
   Genes: Galf_1166 or MetaCyc_GHXI_1199_MONOMER
   KEGG R00286

2. R07671, EC 2.7.1.69
   ascorbate + Protein N(pi)-phospho-L-histidine <=> Protein histidine + L-ascorbate-6-phosphate  (intracellular)
   Genes: Galf_0111
   KEGG R07671

Genes: Galf_1166, MetaCyc_GHXI_1199_MONOMER, Galf_0111